Pathway: Metabolic pathways - Mycolicibacterium sarraceniae (part 4 of 9)
KEGG pathway msar01100
Organism: Mycolicibacterium sarraceniae (Prokaryotes > Bacteria > Actinomycetota > Mycolicibacterium)
Derived from the reference map by orthology, which does not show that the pathway is active here.

dTDP-L-Rha biosynthesis, Glc-1P => dTDP-L-Rha (module M00793, complete in this genome):
Step 4: dTDP-4-dehydro-beta-L-rhamnose <=> dTDP-L-rhamnose. dTDP-L-rhamnose + NADP+ <=> dTDP-4-dehydro-beta-L-rhamnose + NADPH + H+ (R02777, EC 1.1.1.133). Catalysed by dTDP-4-dehydrorhamnose reductase: MSAR_04290; dTDP-4-dehydrorhamnose 3,5-epimerase/reductase: MSAR_29230.

Glycogen biosynthesis, glucose-1P => glycogen/starch (module M00854, complete in this genome):
Step 1: D-Glucose 1-phosphate <=> UDP-glucose. Reaction R00289 (galU), as in step 3 of module M00549.
Step 2: UDP-glucose <=> Amylose. UDP-glucose + Amylose <=> UDP + Amylose (R00292, EC 2.4.1.11). Catalysed by glycogen synthase: MSAR_00430.
Step 3: From the substrate of step 1: D-Glucose 1-phosphate <=> ADP-glucose. ATP + D-Glucose 1-phosphate <=> Diphosphate + ADP-glucose (R00948, EC 2.7.7.27). Catalysed by glucose-1-phosphate adenylyltransferase: glgC (MSAR_28190).
Step 4: ADP-glucose <=> Amylose. Reaction R02421. No gene is listed for this step.
Step 5: Amylose <=> Starch (R02110, EC 2.4.1.18). Catalysed by 1,4-alpha-glucan branching enzyme: glgB (MSAR_30120); 1,4-alpha-glucan branching enzyme: MSAR_00420.

Lipoic acid biosynthesis, plants and bacteria, octanoyl-ACP => dihydrolipoyl-E2/H (module M00881, complete in this genome):
Step 1: Octanoyl-[acp] <=> [Lipoyl-carrier protein E2]-N6-octanoyl-L-lysine. Octanoyl-[acp] + Lipoyl-carrier protein E2 <=> [Lipoyl-carrier protein E2]-N6-octanoyl-L-lysine + Acyl-carrier protein (R12427, EC 2.3.1.181). Catalysed by lipoyl(octanoyl) transferase: lipB (MSAR_35650).
Step 2: [Lipoyl-carrier protein E2]-N6-octanoyl-L-lysine <=> Enzyme N6-(dihydrolipoyl)lysine. [Lipoyl-carrier protein E2]-N6-octanoyl-L-lysine + [Fe-S] cluster scaffold protein carrying a [4Fe-4S]2+ cluster + 2 S-Adenosyl-L-methionine + 2 Reduced [2Fe-2S] ferredoxin + 8 H+ <=> Enzyme N6-(dihydrolipoyl)lysine + [Fe-S] cluster scaffold protein + 2 Hydrogen sulfide + 4 Fe2+ + 2 L-Methionine + 2 5'-Deoxyadenosine + 2 Oxidized [2Fe-2S] ferredoxin (R12423, EC 2.8.1.8). Catalysed by lipoyl synthase: lipA (MSAR_35640).
Step 3: From the substrate of step 1: Octanoyl-[acp] <=> [Glycine cleavage system H]-N6-octanoyl-L-lysine. Octanoyl-[acp] + Glycine cleavage system H <=> [Glycine cleavage system H]-N6-octanoyl-L-lysine + Acyl-carrier protein (R12428, EC 2.3.1.181). Catalysed by lipoyl(octanoyl) transferase: lipB.
Step 4: [Glycine cleavage system H]-N6-octanoyl-L-lysine <=> Dihydrolipoylprotein. [Glycine cleavage system H]-N6-octanoyl-L-lysine + [Fe-S] cluster scaffold protein carrying a [4Fe-4S]2+ cluster + 2 S-Adenosyl-L-methionine + 2 Reduced [2Fe-2S] ferredoxin + 8 H+ <=> Dihydrolipoylprotein + [Fe-S] cluster scaffold protein + 2 Hydrogen sulfide + 4 Fe2+ + 2 L-Methionine + 2 5'-Deoxyadenosine + 2 Oxidized [2Fe-2S] ferredoxin (R12424, EC 2.8.1.8). Catalysed by lipoyl synthase: lipA.

Proline metabolism (module M00972, complete in this genome):
Step 1: L-Ornithine <=> L-Glutamate 5-semialdehyde. L-Ornithine + 2-Oxoglutarate <=> L-Glutamate 5-semialdehyde + L-Glutamate (R00667, EC 2.6.1.13). Catalysed by ornithine--oxo-acid transaminase: rocD (MSAR_25480).
Step 2: L-Glutamate 5-semialdehyde <=> (S)-1-Pyrroline-5-carboxylate. L-Glutamate 5-semialdehyde <=> (S)-1-Pyrroline-5-carboxylate + H2O (R03314). Non-enzymatic.
Step 3: (S)-1-Pyrroline-5-carboxylate <=> L-Proline. L-Proline + NAD+ <=> (S)-1-Pyrroline-5-carboxylate + NADH + H+ (R01248, EC 1.5.1.2). Catalysed by pyrroline-5-carboxylate reductase: proC (MSAR_23110). Alternatively: L-Proline + NADP+ <=> (S)-1-Pyrroline-5-carboxylate + NADPH + H+ (R01251, EC 1.5.1.2). Catalysed by pyrroline-5-carboxylate reductase: proC.
Step 4: L-Proline <=> (S)-1-Pyrroline-5-carboxylate. L-Proline + Quinone <=> (S)-1-Pyrroline-5-carboxylate + Hydroquinone (R01253, EC 1.5.5.2). Catalysed by proline dehydrogenase: MSAR_27870.

Serine biosynthesis, glycerate-3P => serine (module M00020, complete in this genome):
Step 1: 3-Phospho-D-glycerate <=> 3-Phosphonooxypyruvate. 3-Phospho-D-glycerate + NAD+ <=> 3-Phosphonooxypyruvate + NADH + H+ (R01513, EC 1.1.1.95). Catalysed by D-3-phosphoglycerate dehydrogenase / 2-oxoglutarate reductase: MSAR_00010, serA_2 (MSAR_48740).
Step 2: 3-Phosphonooxypyruvate <=> O-Phospho-L-serine. O-Phospho-L-serine + 2-Oxoglutarate <=> 3-Phosphonooxypyruvate + L-Glutamate (R04173, EC 2.6.1.52). Catalysed by phosphoserine aminotransferase: serC (MSAR_08660).
Step 3: O-Phospho-L-serine <=> L-Serine. O-Phospho-L-serine + H2O <=> L-Serine + Orthophosphate (R00582, EC 3.1.3.3). Catalysed by phosphoserine phosphatase: serB (MSAR_00550).

C10-C20 isoprenoid biosynthesis, bacteria (module M00364, complete in this genome):
Step 1: Dimethylallyl diphosphate + Isopentenyl diphosphate <=> Geranyl diphosphate. Dimethylallyl diphosphate + Isopentenyl diphosphate <=> Diphosphate + Geranyl diphosphate (R01658, EC 2.5.1.1). Catalysed by geranylgeranyl diphosphate synthase, type I: MSAR_05670, MSAR_36130.
Step 2: Geranyl diphosphate + Isopentenyl diphosphate <=> trans,trans-Farnesyl diphosphate. Geranyl diphosphate + Isopentenyl diphosphate <=> Diphosphate + trans,trans-Farnesyl diphosphate (R02003, EC 2.5.1.10). Catalysed by geranylgeranyl diphosphate synthase, type I: MSAR_05670, MSAR_36130.
Step 3: trans,trans-Farnesyl diphosphate + Isopentenyl diphosphate <=> Geranylgeranyl diphosphate. trans,trans-Farnesyl diphosphate + Isopentenyl diphosphate <=> Diphosphate + Geranylgeranyl diphosphate (R02061, EC 2.5.1.29). Catalysed by geranylgeranyl diphosphate synthase, type I: MSAR_05670, MSAR_36130.

Proline biosynthesis, glutamate => proline (module M00015, complete in this genome):
Step 1: L-Glutamate <=> L-Glutamyl 5-phosphate. ATP + L-Glutamate <=> ADP + L-Glutamyl 5-phosphate (R00239, EC 2.7.2.11). Catalysed by glutamate 5-kinase: proB (MSAR_46410).
Step 2: L-Glutamyl 5-phosphate <=> L-Glutamate 5-semialdehyde. L-Glutamate 5-semialdehyde + Orthophosphate + NADP+ <=> L-Glutamyl 5-phosphate + NADPH + H+ (R03313, EC 1.2.1.41). Catalysed by glutamate-5-semialdehyde dehydrogenase: proA (MSAR_46310).
Step 3: L-Glutamate 5-semialdehyde <=> (S)-1-Pyrroline-5-carboxylate. L-Glutamate 5-semialdehyde <=> (S)-1-Pyrroline-5-carboxylate + H2O (R03314). Non-enzymatic.
Step 4: (S)-1-Pyrroline-5-carboxylate <=> L-Proline. Reaction R01251 (proC), as in step 3 of module M00972.

Propanoyl-CoA metabolism, propanoyl-CoA => succinyl-CoA (module M00741, complete in this genome):
Step 1: Propanoyl-CoA <=> (S)-Methylmalonyl-CoA. ATP + Propanoyl-CoA + HCO3- <=> ADP + Orthophosphate + (S)-Methylmalonyl-CoA (R01859, EC 6.4.1.3). Catalysed by acetyl-CoA/propionyl-CoA/long-chain acyl-CoA carboxylase, biotin carboxylase, biotin carboxyl carrier protein: MSAR_04470; acetyl-CoA/propionyl-CoA carboxylase carboxyl transferase subunit: accD6; propionyl-CoA/long-chain acyl-CoA carboxylase carboxyl transferase subunit: MSAR_04410; acyl-CoA carboxylase epsilon subunit: MSAR_04420.
Step 2: (S)-Methylmalonyl-CoA <=> (R)-Methylmalonyl-CoA. (R)-Methylmalonyl-CoA <=> (S)-Methylmalonyl-CoA (R02765, EC 5.1.99.1). Catalysed by methylmalonyl-CoA/ethylmalonyl-CoA epimerase: mce (MSAR_30080).
Step 3: (R)-Methylmalonyl-CoA <=> Succinyl-CoA (R00833, EC 5.4.99.2). Catalysed by methylmalonyl-CoA mutase: MSAR_43850, mutA (MSAR_43860); methylmalonyl-CoA mutase, N-terminal domain: MSAR_30590; methylmalonyl-CoA mutase, C-terminal domain: MSAR_30600.

Pyruvate oxidation, pyruvate => acetyl-CoA (module M00307, complete in this genome):
Step 1: Pyruvate + Thiamin diphosphate => 2-(alpha-Hydroxyethyl)thiamine diphosphate. Pyruvate + Thiamin diphosphate <=> 2-(alpha-Hydroxyethyl)thiamine diphosphate + CO2 (R00014, EC 1.2.4.1, 2.2.1.6). Catalysed by pyruvate dehydrogenase E1 component: aceE (MSAR_35210); acetolactate synthase I/II/III large subunit: MSAR_00110, MSAR_02700, ilvX, MSAR_38480, ilvB; acetolactate synthase I/III small subunit: MSAR_00080, ilvH.
Step 2: 2-(alpha-Hydroxyethyl)thiamine diphosphate + Enzyme N6-(lipoyl)lysine <=> [Dihydrolipoyllysine-residue acetyltransferase] S-acetyldihydrolipoyllysine + Thiamin diphosphate (R03270, EC 1.2.4.1). Catalysed by pyruvate dehydrogenase E1 component: aceE.
Step 3: [Dihydrolipoyllysine-residue acetyltransferase] S-acetyldihydrolipoyllysine => Acetyl-CoA + Enzyme N6-(dihydrolipoyl)lysine. Acetyl-CoA + Enzyme N6-(dihydrolipoyl)lysine <=> CoA + [Dihydrolipoyllysine-residue acetyltransferase] S-acetyldihydrolipoyllysine (R02569, EC 2.3.1.12). Catalysed by pyruvate dehydrogenase E2 component (dihydrolipoyllysine-residue acetyltransferase): MSAR_35670.
- Alternative to steps 1-3: Pyruvate <=> Acetyl-CoA. Pyruvate + CoA + NAD+ <=> Acetyl-CoA + CO2 + NADH + H+ (R00209, EC 1.2.1.104). Catalysed by pyruvate dehydrogenase E1 component: aceE; dihydrolipoyl dehydrogenase: lpdA; pyruvate dehydrogenase E2 component (dihydrolipoyllysine-residue acetyltransferase): MSAR_35670. Alternatively: 2 Reduced ferredoxin + Acetyl-CoA + CO2 + 2 H+ <=> 2 Oxidized ferredoxin + Pyruvate + CoA (R01196, EC 1.2.7.11). Catalysed by 2-oxoglutarate/2-oxoacid ferredoxin oxidoreductase subunit alpha: MSAR_46570; 2-oxoglutarate/2-oxoacid ferredoxin oxidoreductase subunit beta: orB.
Step 4: Enzyme N6-(dihydrolipoyl)lysine <=> Enzyme N6-(lipoyl)lysine. Reaction R07618 (lpdA), as in step 6 of module M00009.

Phosphatidylethanolamine (PE) biosynthesis, PA => PS => PE (module M00093, complete in this genome):
Step 1: Phosphatidate <=> CDP-diacylglycerol. CTP + Phosphatidate <=> Diphosphate + CDP-diacylglycerol (R01799, EC 2.7.7.41). Catalysed by phosphatidate cytidylyltransferase: cdsA (MSAR_31800).
Step 2: CDP-diacylglycerol <=> Phosphatidylserine. CDP-diacylglycerol + L-Serine <=> CMP + Phosphatidylserine (R01800, EC 2.7.8.8). Catalysed by CDP-diacylglycerol---serine O-phosphatidyltransferase: pssA (MSAR_22160).
Step 3: Phosphatidylserine <=> Phosphatidylethanolamine. Phosphatidylserine <=> Phosphatidylethanolamine + CO2 (R02055, EC 4.1.1.65). Catalysed by phosphatidylserine decarboxylase: psd (MSAR_22170).

GDP-Man biosynthesis, Fru-6P => GDP-Man (module M01000, complete in this genome):
Step 1: D-Fructose 6-phosphate <=> D-Mannose 6-phosphate. D-Mannose 6-phosphate <=> D-Fructose 6-phosphate (R00772, EC 5.3.1.8). Catalysed by mannose-6-phosphate isomerase: manA (MSAR_04180).
Step 2: D-Mannose 6-phosphate <=> D-Mannose 1-phosphate (R01818, EC 5.4.2.8). Catalysed by phosphomannomutase: manB (MSAR_04200), pmmB (MSAR_04820).
Step 3: D-Mannose 1-phosphate <=> GDP-mannose. GTP + D-Mannose 1-phosphate <=> Diphosphate + GDP-mannose (R00885, EC 2.7.7.13). Catalysed by mannose-1-phosphate guanylyltransferase: rmlA2 (MSAR_04270).

Cysteine biosynthesis, serine => cysteine (module M00021, complete in this genome):
Step 1: L-Serine <=> O-Acetyl-L-serine. L-Serine + Acetyl-CoA <=> O-Acetyl-L-serine + CoA (R00586, EC 2.3.1.30). Catalysed by serine O-acetyltransferase: cysE (MSAR_13310).
Step 2: O-Acetyl-L-serine + Hydrogen sulfide <=> L-Cysteine. O-Acetyl-L-serine + Hydrogen sulfide <=> L-Cysteine + Acetate (R00897, EC 2.5.1.47). Catalysed by cysteine synthase: MSAR_11990, cysK (MSAR_13300).

Phosphate acetyltransferase-acetate kinase pathway, acetyl-CoA => acetate (module M00579, complete in this genome):
Step 1: Acetyl-CoA <=> Acetyl phosphate. Acetyl-CoA + Orthophosphate <=> CoA + Acetyl phosphate (R00230, EC 2.3.1.8). Catalysed by phosphate acetyltransferase: pta (MSAR_21670).
Step 2: Acetyl phosphate <=> Acetate. ATP + Acetate <=> ADP + Acetyl phosphate (R00315, EC 2.7.2.1). Catalysed by acetate kinase: ackA (MSAR_21680).

UDP-Galf biosynthesis, UDP-Glc => UDP-Galf (module M01004, complete in this genome):
Step 1: UDP-glucose <=> UDP-alpha-D-galactose (R00291, EC 5.1.3.2). Catalysed by UDP-glucose 4-epimerase: galE (MSAR_04770), galE1 (MSAR_11620), MSAR_23130, MSAR_27980.
Step 2: UDP-alpha-D-galactose <=> UDP-alpha-D-galactofuranose (R00505, EC 5.4.99.9). Catalysed by UDP-galactopyranose mutase: glf (MSAR_13760).

Meromycolic acid biosynthesis, initiation and elongation FAS II (KasA and KasB) (module M00886, partly present):
Step 1: Acetyl-CoA <=> Malonyl-CoA. Reaction R00742 (MSAR_09080, MSAR_03660, MSAR_04470, accD6), as in step 1 of module M00082.
Step 2: Malonyl-CoA + Acyl-carrier protein <=> Malonyl-[acyl-carrier protein]. Reaction R01626 (fabD, MSAR_47830), as in step 2 of module M00082.
Step 3: Long-chain acyl-CoA + Malonyl-[acyl-carrier protein] => Long-chain 3-oxoacyl-[acyl-carrier protein]. Reaction R13257. No gene is listed for this step.
Step 4: From the product of step 2: Long-chain acyl-[acyl-carrier protein] + Malonyl-[acyl-carrier protein] => Long-chain 3-oxoacyl-[acyl-carrier protein]. Long-chain acyl-[acyl-carrier protein] + Malonyl-[acyl-carrier protein] <=> Long-chain 3-oxoacyl-[acyl-carrier protein] + CO2 + Acyl-carrier protein (R13258, EC 2.3.1.293). Catalysed by meromycolic acid 3-oxoacyl-[acyl-carrier protein] synthase I: MSAR_35170.
Step 5: Long-chain 3-oxoacyl-[acyl-carrier protein] => Long-chain (3R)-3-hydroxyacyl-[acyl-carrier protein]. Long-chain (3R)-3-hydroxyacyl-[acyl-carrier protein] + NADP+ <=> Long-chain 3-oxoacyl-[acyl-carrier protein] + NADPH + H+ (R13259, EC 1.1.1.-). Catalysed by meromycolic acid 3-oxoacyl-[acyl-carrier protein] reductase: fabG_4 (MSAR_43950).
Step 6: Long-chain (3R)-3-hydroxyacyl-[acyl-carrier protein] => Long-chain trans-2-enoyl-[acyl-carrier protein]. Long-chain (3R)-3-hydroxyacyl-[acyl-carrier protein] <=> Long-chain trans-2-enoyl-[acyl-carrier protein] + H2O (R13260, EC 4.2.1.-). Catalysed by meromycolic acid (3R)-3-hydroxyacyl-[acyl-carrier protein] dehydratase HadB: MSAR_24520; meromycolic acid (3R)-3-hydroxyacyl-[acyl-carrier protein] dehydratase HadAB: MSAR_14790.
Step 7: Long-chain trans-2-enoyl-[acyl-carrier protein] => Long-chain acyl-[acyl-carrier protein]. Long-chain acyl-[acyl-carrier protein] + NAD+ <=> Long-chain trans-2-enoyl-[acyl-carrier protein] + NADH + H+ (R13261, EC 1.3.1.118). Catalysed by meromycolic acid enoyl-[acyl-carrier protein] reductase: inhA (MSAR_43940).
Step 8: From the product of step 2: Very-long-chain acyl-[acyl-carrier protein] + Malonyl-[acyl-carrier protein] => Very-long-chain 3-oxoacyl-[acyl-carrier protein]. Very-long-chain acyl-[acyl-carrier protein] + Malonyl-[acyl-carrier protein] <=> Very-long-chain 3-oxoacyl-[acyl-carrier protein] + CO2 + Acyl-carrier protein (R13262, EC 2.3.1.293). Catalysed by meromycolic acid 3-oxoacyl-[acyl-carrier protein] synthase I: MSAR_35170.
Step 9: Very-long-chain 3-oxoacyl-[acyl-carrier protein] => Very-long-chain (3R)-3-hydroxyacyl-[acyl-carrier protein]. Very-long-chain (3R)-3-hydroxyacyl-[acyl-carrier protein] + NADP+ <=> Very-long-chain 3-oxoacyl-[acyl-carrier protein] + NADPH + H+ (R13263, EC 1.1.1.-). Catalysed by meromycolic acid 3-oxoacyl-[acyl-carrier protein] reductase: fabG_4.
Step 10: Very-long-chain (3R)-3-hydroxyacyl-[acyl-carrier protein] => Very-long-chain trans-2-enoyl-[acyl-carrier protein]. Very-long-chain (3R)-3-hydroxyacyl-[acyl-carrier protein] <=> Very-long-chain trans-2-enoyl-[acyl-carrier protein] + H2O (R13264, EC 4.2.1.-). Catalysed by meromycolic acid (3R)-3-hydroxyacyl-[acyl-carrier protein] dehydratase HadB: MSAR_24520; meromycolic acid (3R)-3-hydroxyacyl-[acyl-carrier protein] dehydratase HadAB: MSAR_14790.
Step 11: Very-long-chain trans-2-enoyl-[acyl-carrier protein] => Very-long-chain acyl-[acyl-carrier protein]. Very-long-chain acyl-[acyl-carrier protein] + NAD+ <=> Very-long-chain trans-2-enoyl-[acyl-carrier protein] + NADH + H+ (R13265, EC 1.3.1.118). Catalysed by meromycolic acid enoyl-[acyl-carrier protein] reductase: inhA.
Step 12: From the product of step 2: Ultra-long-chain mono-unsaturated acyl-[acyl-carrier protein] + Malonyl-[acyl-carrier protein] <=> Ultra-long-chain mono-unsaturated 3-oxo-fatty acyl-[acyl-carrier protein]. Ultra-long-chain mono-unsaturated acyl-[acyl-carrier protein] + Malonyl-[acyl-carrier protein] <=> Ultra-long-chain mono-unsaturated 3-oxo-fatty acyl-[acyl-carrier protein] + CO2 + Acyl-carrier protein (R13266, EC 2.3.1.293). Catalysed by meromycolic acid 3-oxoacyl-[acyl-carrier protein] synthase I: MSAR_35170.
Step 13: Ultra-long-chain mono-unsaturated 3-oxo-fatty acyl-[acyl-carrier protein] <=> Ultra-long-chain mono-unsaturated (3R)-3-hydroxyacyl-[acyl-carrier protein]. Ultra-long-chain mono-unsaturated (3R)-3-hydroxyacyl-[acyl-carrier protein] + NADP+ <=> Ultra-long-chain mono-unsaturated 3-oxo-fatty acyl-[acyl-carrier protein] + NADPH + H+ (R13267, EC 1.1.1.-). Catalysed by meromycolic acid 3-oxoacyl-[acyl-carrier protein] reductase: fabG_4.
Step 14: Ultra-long-chain mono-unsaturated (3R)-3-hydroxyacyl-[acyl-carrier protein] <=> Ultra-long-chain mono-unsaturated trans-2-enoyl-[acyl-carrier protein]. Ultra-long-chain mono-unsaturated (3R)-3-hydroxyacyl-[acyl-carrier protein] <=> Ultra-long-chain mono-unsaturated trans-2-enoyl-[acyl-carrier protein] + H2O (R13268, EC 4.2.1.-). Catalysed by meromycolic acid (3R)-3-hydroxyacyl-[acyl-carrier protein] dehydratase HadB: MSAR_24520; meromycolic acid (3R)-3-hydroxyacyl-[acyl-carrier protein] dehydratase HadAB: MSAR_14790.
Step 15: Ultra-long-chain mono-unsaturated trans-2-enoyl-[acyl-carrier protein] <=> Ultra-long-chain mono-unsaturated acyl-[acyl-carrier protein]. Ultra-long-chain mono-unsaturated acyl-[acyl-carrier protein] + NAD+ <=> Ultra-long-chain mono-unsaturated trans-2-enoyl-[acyl-carrier protein] + NADH + H+ (R13269, EC 1.3.1.118). Catalysed by meromycolic acid enoyl-[acyl-carrier protein] reductase: inhA.
Step 16: From the product of step 2: Ultra-long-chain di-unsaturated acyl-[acyl-carrier protein] + Malonyl-[acyl-carrier protein] <=> Ultra-long-chain di-unsaturated 3-oxo-fatty acyl-[acyl-carrier protein]. Ultra-long-chain di-unsaturated acyl-[acyl-carrier protein] + Malonyl-[acyl-carrier protein] <=> Ultra-long-chain di-unsaturated 3-oxo-fatty acyl-[acyl-carrier protein] + CO2 + Acyl-carrier protein (R13270, EC 2.3.1.294). Catalysed by meromycolic acid 3-oxoacyl-[acyl-carrier protein] synthase II: MSAR_35160.
Step 17: Ultra-long-chain di-unsaturated 3-oxo-fatty acyl-[acyl-carrier protein] <=> Ultra-long-chain di-unsaturated (3R)-3-hydroxyacyl-[acyl-carrier protein]. Ultra-long-chain di-unsaturated (3R)-3-hydroxyacyl-[acyl-carrier protein] + NADP+ <=> Ultra-long-chain di-unsaturated 3-oxo-fatty acyl-[acyl-carrier protein] + NADPH + H+ (R13271, EC 1.1.1.-). Catalysed by meromycolic acid 3-oxoacyl-[acyl-carrier protein] reductase: fabG_4.
Step 18: Ultra-long-chain di-unsaturated (3R)-3-hydroxyacyl-[acyl-carrier protein] <=> Ultra-long-chain di-unsaturated trans-2-enoyl-[acyl-carrier protein]. Ultra-long-chain di-unsaturated (3R)-3-hydroxyacyl-[acyl-carrier protein] <=> Ultra-long-chain di-unsaturated trans-2-enoyl-[acyl-carrier protein] + H2O (R13272, EC 4.2.1.-). Catalysed by meromycolic acid (3R)-3-hydroxyacyl-[acyl-carrier protein] dehydratase HadB: MSAR_24520; meromycolic acid (3R)-3-hydroxyacyl-[acyl-carrier protein] dehydratase HadC: MSAR_24530; meromycolic acid (3R)-3-hydroxyacyl-[acyl-carrier protein] dehydratase HadD: MSAR_23150.
Step 19: Ultra-long-chain di-unsaturated trans-2-enoyl-[acyl-carrier protein] <=> Ultra-long-chain di-unsaturated acyl-[acyl-carrier protein]. Ultra-long-chain di-unsaturated acyl-[acyl-carrier protein] + NAD+ <=> Ultra-long-chain di-unsaturated trans-2-enoyl-[acyl-carrier protein] + NADH + H+ (R13273, EC 1.3.1.118). Catalysed by meromycolic acid enoyl-[acyl-carrier protein] reductase: inhA.

Tetrahydrofolate biosynthesis, GTP => THF (module M00126, partly present):
Step 1: GTP <=> Formamidopyrimidine nucleoside triphosphate. GTP + H2O <=> Formamidopyrimidine nucleoside triphosphate (R00428, EC 3.5.4.16). Catalysed by GTP cyclohydrolase IA: folE (MSAR_11430).
Step 2: Formamidopyrimidine nucleoside triphosphate <=> 2,5-Diaminopyrimidine nucleoside triphosphate. Formamidopyrimidine nucleoside triphosphate + H2O <=> 2,5-Diaminopyrimidine nucleoside triphosphate + Formate (R05046, EC 3.5.4.16). Catalysed by GTP cyclohydrolase IA: folE.
Step 3: 2,5-Diaminopyrimidine nucleoside triphosphate <=> 2,5-Diamino-6-(5'-triphosphoryl-3',4'-trihydroxy-2'-oxopentyl)-amino-4-oxopyrimidine (R05048, EC 3.5.4.16). Catalysed by GTP cyclohydrolase IA: folE.
Step 4: 2,5-Diamino-6-(5'-triphosphoryl-3',4'-trihydroxy-2'-oxopentyl)-amino-4-oxopyrimidine <=> 7,8-Dihydroneopterin 3'-triphosphate. 7,8-Dihydroneopterin 3'-triphosphate + H2O <=> 2,5-Diamino-6-(5'-triphosphoryl-3',4'-trihydroxy-2'-oxopentyl)-amino-4-oxopyrimidine (R04639, EC 3.5.4.16). Catalysed by GTP cyclohydrolase IA: folE.
Step 5: 7,8-Dihydroneopterin 3'-triphosphate <=> Dihydroneopterin phosphate. Reaction R04638. No gene is listed for this step.
Step 6: Dihydroneopterin phosphate <=> 7,8-Dihydroneopterin. Reaction R04621. No gene is listed for this step.
Step 7: 7,8-Dihydroneopterin <=> 6-(Hydroxymethyl)-7,8-dihydropterin. 7,8-Dihydroneopterin <=> Glycolaldehyde + 6-(Hydroxymethyl)-7,8-dihydropterin (R03504, EC 4.1.2.25). Catalysed by 7,8-dihydroneopterin aldolase/epimerase/oxygenase: folB (MSAR_11410).
Step 8: 6-(Hydroxymethyl)-7,8-dihydropterin <=> 6-Hydroxymethyl-7,8-dihydropterin diphosphate. ATP + 6-(Hydroxymethyl)-7,8-dihydropterin <=> AMP + 6-Hydroxymethyl-7,8-dihydropterin diphosphate (R03503, EC 2.7.6.3). Catalysed by 2-amino-4-hydroxy-6-hydroxymethyldihydropteridine diphosphokinase: folK (MSAR_11400).
Step 9: From the product of step 7: 6-(Hydroxymethyl)-7,8-dihydropterin <=> Dihydropteroate. 6-(Hydroxymethyl)-7,8-dihydropterin + 4-Aminobenzoate <=> Dihydropteroate + H2O (R03066, EC 2.5.1.15). Catalysed by dihydropteroate synthase: folP_1 (MSAR_05320), folP_2 (MSAR_11420), folP_3 (MSAR_28130).
Step 10: From the product of step 8: 6-Hydroxymethyl-7,8-dihydropterin diphosphate <=> Dihydropteroate. 6-Hydroxymethyl-7,8-dihydropterin diphosphate + 4-Aminobenzoate <=> Diphosphate + Dihydropteroate (R03067, EC 2.5.1.15). Catalysed by dihydropteroate synthase: folP_1, folP_2, folP_3.
Step 11: Dihydropteroate <=> Dihydrofolate. ATP + Dihydropteroate + L-Glutamate <=> ADP + Orthophosphate + Dihydrofolate (R02237, EC 6.3.2.12, 6.3.2.17). Catalysed by dihydrofolate synthase / folylpolyglutamate synthase: MSAR_46480.
Step 12: Dihydrofolate <=> Tetrahydrofolate. Tetrahydrofolate + NAD+ <=> Dihydrofolate + NADH + H+ (R00936, EC 1.5.1.3). Catalysed by dihydrofolate reductase: folA (MSAR_32930). Alternatively: Tetrahydrofolate + NADP+ <=> Dihydrofolate + NADPH + H+ (R00939, EC 1.5.1.3). Catalysed by dihydrofolate reductase: folA.

Cobalamin biosynthesis, aerobic, uroporphyrinogen III => precorrin 2 => cobyrinate a,c-diamide (module M00925, partly present):
Step 1: Uroporphyrinogen III <=> Precorrin 2. Reaction R03194 (cysG, hemD), as in step 6 of module M00846.
Step 2: Precorrin 2 <=> Precorrin 3A. S-Adenosyl-L-methionine + Precorrin 2 <=> S-Adenosyl-L-homocysteine + Precorrin 3A + H+ (R03948, EC 2.1.1.130). Catalysed by precorrin-2 C20-methyltransferase / precorrin-3B C17-methyltransferase: MSAR_42100.
Step 3: Precorrin 3A <=> Precorrin 3B. Precorrin 3A + Oxygen + NADH + H+ <=> Precorrin 3B + NAD+ + H2O (R05217, EC 1.14.13.83). Catalysed by precorrin-3B synthase: cobG (MSAR_42080).
Step 4: Precorrin 3B <=> Precorrin 4. S-Adenosyl-L-methionine + Precorrin 3B <=> S-Adenosyl-L-homocysteine + Precorrin 4 (R05180, EC 2.1.1.131). Catalysed by precorrin-2 C20-methyltransferase / precorrin-3B C17-methyltransferase: MSAR_42100.
Step 5: Precorrin 4 <=> Precorrin 5. S-Adenosyl-L-methionine + Precorrin 4 <=> S-Adenosyl-L-homocysteine + Precorrin 5 (R05181, EC 2.1.1.133). Catalysed by precorrin-4/cobalt-precorrin-4 C11-methyltransferase: cobM (MSAR_42130).
Step 6: Precorrin 5 <=> Precorrin 6X. Precorrin 6X + Acetate + S-Adenosyl-L-homocysteine <=> Precorrin 5 + S-Adenosyl-L-methionine + H2O (R05219, EC 2.1.1.152). Catalysed by precorrin-6A synthase: cobF (MSAR_07850).
Step 7: Precorrin 6X <=> Precorrin 6Y. Precorrin 6Y + NADP+ <=> Precorrin 6X + NADPH + H+ (R05150, EC 1.3.1.54). Catalysed by precorrin-6A/cobalt-precorrin-6A reductase: cobK (MSAR_42120).
Step 8: Precorrin 6Y <=> Precorrin 8X. 2 S-Adenosyl-L-methionine + Precorrin 6Y <=> 2 S-Adenosyl-L-homocysteine + Precorrin 8X + CO2 (R05149, EC 2.1.1.132). Catalysed by precorrin-6B C5,15-methyltransferase / cobalt-precorrin-6B C5,C15-methyltransferase: cobL (MSAR_42140).
Step 9: Precorrin 8X <=> Hydrogenobyrinate (R05177, EC 5.4.99.61). Catalysed by precorrin-8X/cobalt-precorrin-8 methylmutase: cobH (MSAR_42090).
Step 10: Hydrogenobyrinate <=> Hydrogenobyrinate a,c diamide. Hydrogenobyrinate + 2 L-Glutamine + 2 ATP + 2 H2O <=> Hydrogenobyrinate a,c diamide + 2 Orthophosphate + 2 L-Glutamate + 2 ADP (R05224, EC 6.3.5.9). Catalysed by cobyrinic acid a,c-diamide synthase: cobB_2 (MSAR_32300).
Step 11: Hydrogenobyrinate a,c diamide <=> Cob(II)yrinate a,c diamide. Hydrogenobyrinate a,c diamide + Cobalt ion + ATP + H2O <=> Cob(II)yrinate a,c diamide + Orthophosphate + ADP + H+ (R05227, EC 6.6.1.2). Catalysed by cobaltochelatase CobN: cobN (MSAR_42010).

Reductive citrate cycle (Arnon-Buchanan cycle) (module M00173, partly present):
Step 1: Acetyl-CoA <=> Pyruvate. Reaction R01196 (MSAR_46570, orB), as in the alternative to steps 1-3 of module M00307.
Step 2: Pyruvate <=> Phosphoenolpyruvate. Reaction R00199 or R00206. No gene is listed for this step.
Step 3: Phosphoenolpyruvate <=> Oxaloacetate. Orthophosphate + Oxaloacetate <=> H2O + Phosphoenolpyruvate + CO2 (R00345, EC 4.1.1.31). Catalysed by phosphoenolpyruvate carboxylase: ppc (MSAR_44280).
- Alternative to steps 2-3: Pyruvate <=> Oxaloacetate. ATP + Pyruvate + HCO3- <=> ADP + Orthophosphate + Oxaloacetate (R00344, EC 6.4.1.1). Catalysed by pyruvate carboxylase: pyc_1 (MSAR_05300), pyc_2 (MSAR_48420).
Step 4: Oxaloacetate <=> (S)-Malate. Reaction R00342. No gene is listed for this step.
Step 5: (S)-Malate <=> Fumarate. Reaction R01082 (fumC), as in step 9 of module M00009.
Step 6: Fumarate <=> Succinate. Reaction R02164 (sdhA_1, sdhA_2, sdhB, MSAR_19110, sdhC, MSAR_04950), as in step 8 of module M00009.
Step 7: Succinate <=> Succinyl-CoA. Reaction R00405 (sucD, sucC), as in step 7 of module M00009.
Step 8: Succinyl-CoA <=> 2-Oxoglutarate. Reaction R01197 (MSAR_46570, orB), as in the alternative to steps 4-5 of module M00009.
Step 9: 2-Oxoglutarate <=> Isocitrate. Reaction R00267 (MSAR_05100), as in step 3 of module M00009.
Step 10: Isocitrate <=> cis-Aconitate. Reaction R01900 (acnA), as in step 2 of module M00009.
Step 11: cis-Aconitate <=> Citrate. Reaction R01325 (acnA), as in step 2 of module M00009.
Step 12: Citrate <=> (3S)-Citryl-CoA. Reaction R01322. No gene is listed for this step.
Step 13: (3S)-Citryl-CoA <=> Oxaloacetate + Acetyl-CoA. Reaction R00354. No gene is listed for this step.

Methionine biosynthesis, aspartate => homoserine => methionine (module M00017, partly present):
Step 1: L-Aspartate <=> 4-Phospho-L-aspartate. Reaction R00480 (ask), as in step 1 of module M00016.
Step 2: 4-Phospho-L-aspartate <=> L-Aspartate 4-semialdehyde. Reaction R02291 (asd), as in step 2 of module M00016.
Step 3: L-Aspartate 4-semialdehyde <=> L-Homoserine. Reaction R01773 (MSAR_29760), as in step 3 of module M00018. Alternatively: Reaction R01775 (MSAR_29760), as in step 3 of module M00018.
Step 4: L-Homoserine <=> O-Succinyl-L-homoserine. Succinyl-CoA + L-Homoserine <=> CoA + O-Succinyl-L-homoserine (R01777, EC 2.3.1.46). Catalysed by homoserine O-acetyltransferase/O-succinyltransferase: metX (MSAR_05120).
Step 5: O-Succinyl-L-homoserine <=> L-Cystathionine. O-Succinyl-L-homoserine + L-Cysteine <=> L-Cystathionine + Succinate (R03260, EC 2.5.1.48). Catalysed by cystathionine gamma-synthase: MSAR_26640.
Step 6: From the product of step 3: L-Homoserine <=> O-Phospho-L-homoserine. Reaction R01771 (thrB), as in step 4 of module M00018.
Step 7: O-Phospho-L-homoserine <=> L-Cystathionine. Reaction R13363. No gene is listed for this step.
Step 8: L-Cystathionine <=> L-Homocysteine. Reaction R01286. No gene is listed for this step.
Step 9: L-Homocysteine <=> L-Methionine. 5-Methyltetrahydrofolate + L-Homocysteine <=> Tetrahydrofolate + L-Methionine (R00946, EC 2.1.1.13). Catalysed by 5-methyltetrahydrofolate--homocysteine methyltransferase: MSAR_42610. Alternatively: 5-Methyltetrahydropteroyltri-L-glutamate + L-Homocysteine <=> Tetrahydropteroyltri-L-glutamate + L-Methionine (R04405, EC 2.1.1.14). Catalysed by 5-methyltetrahydropteroyltriglutamate--homocysteine methyltransferase: metE (MSAR_05350).

Heme biosynthesis, plants and bacteria, glutamate => heme (module M00121, partly present):
Step 1: L-Glutamate <=> L-Glutamyl-tRNA(Glu). tRNA(Glu) + L-Glutamate + ATP <=> L-Glutamyl-tRNA(Glu) + Diphosphate + AMP (R05578, EC 6.1.1.17). Catalysed by glutamyl-tRNA synthetase: gltX_1 (MSAR_12790), gltX_2 (MSAR_48700).
Step 2: L-Glutamyl-tRNA(Glu) <=> (S)-4-Amino-5-oxopentanoate. Reaction R04109 (hemA), as in step 1 of module M00926.
